iCfel (maureencarey/paradigm): Lysine metabolism
Organism: an organism or community that the file does not name
6 reactions.
The model file names no subsystems; reactions are grouped by the subsystem or pathway that their identifiers have in BiGG, VMH, KEGG or MetaCyc, so a group may be only a fragment of its pathway.

reaction | equation | compartment | EC | gene rule | PMID
Glutarate-semialdehyde:NAD+ oxidoreductase | H2O + NAD+ + 5-Oxopentanoate => Glutarate + 2 H+ + NADH | cytoplasm | 1.2.1.20 | - | -
Glutaryl-CoA synthetase | ATP + CoA + Glutarate => ADP + Glutaryl-CoA mitochondria + Phosphate | cytoplasm | 6.2.1.6 | - | -
D Lysine2 oxoglutarate aminotransferase | 2-Oxoglutarate + D-Lysine => 6-Amino-2-oxohexanoate + D-Glutamate | cytoplasm | - | - | -
D Lysinepyruvate aminotransferase | D-Lysine + Pyruvate => 6-Amino-2-oxohexanoate + D-Alanine | cytoplasm | - | - | -
OXOADLR | 2 Oxoadipate + H+ + Lipoamide => S-Glutaryldihydrolipoamide + CO2 | cytoplasm | 1.2.4.2 | - | -
GLCOASYNT | S-Glutaryldihydrolipoamide + CoA => Dihydrolipoamide + Glutaryl-CoA mitochondria | cytoplasm | 2.3.1.61 | - | -